L-arginine biosynthesis IV (archaebacteria) in [Clostridium] innocuum
Subsystem of I46 (AGStecher/OMM12-Resource), a genome-scale metabolic model of [Clostridium] innocuum. It holds 5 reactions and 7 genes.

1. hydrogen-carbonate:L-glutamine amido-ligase (ADP-forming, carbamate-phosphorylating), EC 6.3.5.5, 2.7.2.9
   H2O + 2 ATP + L-Glutamine + H2CO3 => Phosphate + 2 H+ + 2 ADP + L-Glutamate + Carbamoylphosphate  (cytosol)
   Genes: (QQR25983_1 or QQR25989_1) and (QQR25984_1 or QQR25990_1)

2. Carbamoyl-phosphate:L-ornithine carbamoyltransferase, EC 2.1.3.3
   Carbamoylphosphate + Ornithine => Phosphate + H+ + Citrulline  (cytosol)
   Genes: QQR26049_1

3. L-Citrulline:L-aspartate ligase (AMP-forming), EC 6.3.4.5
   ATP + Citrulline + L-Aspartate => PPi + 2 H+ + AMP + L-Argininosuccinate  (cytosol)
   Genes: QQR26043_1

4. 2-(Nomega-L-arginino)succinate arginine-lyase (fumarate-forming), EC 4.3.2.1
   L-Argininosuccinate <=> Fumarate + L-Arginine  (cytosol)
   Genes: QQR26044_1

5. rxn07456, EC 6.3.5.5, 2.7.2.9
   NH3 + 2 ATP + H2CO3 => Phosphate + 2 H+ + 2 ADP + Carbamoylphosphate  (cytosol)
   Genes: (QQR25983_1 or QQR25989_1) and (QQR25984_1 or QQR25990_1)